Lactobacillus fermentum 3872 (Tjmoutinho/Lactobacillus): Porphyrin and chlorophyll metabolism
Organism: Limosilactobacillus fermentum 3872
16 reactions and 2 genes.
The model file names no subsystems; reactions are grouped by the subsystem or pathway that their identifiers have in BiGG, VMH, KEGG or MetaCyc, so a group may be only a fragment of its pathway.

1. L-Glutamate:tRNA(Glu) ligase (AMP-forming), EC 6.1.1.17, 6.1.1.24
   ATP + L-Glutamate + tRNA-Glu => PPi + AMP + H+ + L-Glutamyl-tRNA-Glu  (cytosol)
   Genes: 1381124_._3_._peg_._1189

2. precorrin-8X methylmutase, EC 5.4.1.2, 5.4.99.60
   2 H+ + Cobalt-precorrin 8 <=> Cobyrinate  (cytosol)
   Genes: 1381124_._3_._peg_._1702

3. Precorrin 8X 11,12-methylmutase, EC 5.4.1.2, 5.4.99.61
   3 H+ + Precorrin 8 <=> Hydrogenobyrinate  (cytosol)
   Genes: 1381124_._3_._peg_._1702

4. protoheme ferro-lyase (protoporphyrin-forming), EC 4.99.1.1
   Heme + 2 H+ => Protoporphyrin + Fe2+  (cytosol)

5. Protoporphyrinogen-IX:oxygen oxidoreductase, EC 1.3.3.4
   6 H2O + 2 Protoporphyrin => 3 O2 + 2 ProtoporphyrinogenIX  (cytosol)

6. Coproporphyrinogen:oxygen oxidoreductase(decarboxylating), EC 1.3.3.3
   2 H2O + 2 CO2 + ProtoporphyrinogenIX => O2 + 2 H+ + CoproporphyrinogenIII  (cytosol)

7. Uroporphyrinogen-III carboxy-lyase, EC 4.1.1.37
   4 CO2 + CoproporphyrinogenIII => 4 H+ + UroporphyrinogenIII  (cytosol)

8. S-Adenosyl-L-methionine:uroporphyrin-III C-methyltransferase, EC 2.1.1.107
   2 S-Adenosyl-L-methionine + UroporphyrinogenIII => 2 S-Adenosyl-homocysteine + H+ + Precorrin 2  (cytosol)

9. S-Adenosyl-L-methionine:uroporphyrin-III C-methyltransferase, EC 1.3.1.76
   NAD + Precorrin 2 => NADH + 2 H+ + Sirohydrochlorin  (cytosol)

10. S-Adenosyl-L-methionine:uroporphyrin-III C-methyltransferase, EC 4.99.1.4
   Sirohydrochlorin + Fe2+ => 2 H+ + Siroheme  (cytosol)

11. Nicotinate-nucleotide:dimethylbenzimidazole phospho-D-ribosyltransferase, EC 2.4.2.21
   Nicotinate ribonucleotide + Dimethylbenzimidazole => H+ + Niacin + alpha-Ribazole 5'-phosphate  (cytosol)

12. alpha-ribazole 5-phosphate phosphatase, EC 3.1.3.73
   H2O + alpha-Ribazole 5'-phosphate => Phosphate + alpha-Ribazole  (cytosol)

13. Adenosylcobalamin 5'-phosphate synthase, EC 2.7.8.26
   alpha-Ribazole + Adenosylcobinamide-GDP => H+ + GMP + Calomide  (cytosol)

14. ATP:cobinamide Cobeta-adenosyltransferase, EC 2.5.1.17
   ATP + H+ + Cobinamide => Triphosphate + Adenosyl cobinamide  (cytosol)

15. Adenosyl cobinamide kinase, EC 2.7.1.156
   ATP + Adenosyl cobinamide => ADP + H+ + Adenosyl cobinamide phosphate  (cytosol)

16. Adenosyl cobinamide phosphate guanyltransferase, EC 2.7.7.62
   GTP + Adenosyl cobinamide phosphate => PPi + H+ + Adenosylcobinamide-GDP  (cytosol)

Genes: 1381124_._3_._peg_._1189, 1381124_._3_._peg_._1702